One subsystem of The Consensus Genome-Scale Metabolic Model of Yeast (hongzhonglu/digital_cell_course), a genome-scale metabolic model of Saccharomyces cerevisiae S288C: 10 reactions and 9 genes.

reaction | equation | compartment | EC | gene rule | PMID
3,4-dihydroxy-2-butanone-4-phosphate synthase | D-ribulose 5-phosphate → 2-hydroxy-3-oxobutyl phosphate + formate + H+ | cytoplasm | 4.1.99.12 | RIB3 [YDR487C] | 12595523
riboflavin synthase | 2-hydroxy-3-oxobutyl phosphate + 5-amino-6-(D-ribitylamino)uracil → 6,7-dimethyl-8-(1-D-ribityl)lumazine + H+ + 2 H2O + phosphate | cytoplasm | 2.5.1.78 | RIB4 [YOL143C] | -
riboflavin synthase | 2 6,7-dimethyl-8-(1-D-ribityl)lumazine + H+ → 5-amino-6-(D-ribitylamino)uracil + riboflavin | cytoplasm | 2.5.1.9 | RIB5 [YBR256C] | -
riboflavin-5-phosphate phosphohydrolase | FMN + H2O ⇌ phosphate + riboflavin | cytoplasm | 3.1.3.2 | DIA3 [YDL024C] | -
FMN adenylyltransferase | ATP + FMN + H+ → diphosphate + FAD | cytoplasm | 2.7.7.2 | FAD1 [YDL045C] | -
GTP cyclohydrolase II | GTP + 3 H2O → 2,5-diamino-4-hydroxy-6-(5-phosphoribosylamino)pyrimidine + diphosphate + formate + 2 H+ | cytoplasm | 3.5.4.25 | RIB1 [YBL033C] | -
2,5-diamino-6-ribosylamino-4(3H)-pyrimidinone 5'-phosphate reductase (NADPH) | 2,5-diamino-4-hydroxy-6-(5-phosphoribosylamino)pyrimidine + H+ + NADPH → 2,5-diamino-6-(5-phosphono)ribitylamino-4(3H)-pyrimidinone + NADP(+) | cytoplasm | 1.1.1.302 | RIB7 [YBR153W] | 9068650
2,5-diamino-6-ribitylamino-4(3H)-pyrimidinone 5'-phosphate deaminase | 2,5-diamino-6-(5-phosphono)ribitylamino-4(3H)-pyrimidinone + H+ + H2O → 5-amino-6-(5-phosphoribitylamino)uracil + ammonium | cytoplasm | 3.5.4.26, 5.4.99.28 | RIB2 [YOL066C] | 9068650
pyrimidine phosphatase | 5-amino-6-(5-phosphoribitylamino)uracil + H2O → 5-amino-6-(D-ribitylamino)uracil + phosphate | cytoplasm | - | - | -
flavin prenyltransferase | dimethylallyl phosphate + FMNH2 ⇌ phosphate + prenylated FMNH2 | mitochondrion | 2.5.1.129 | PAD1 [YDR538W] | -

Subsystem: Riboflavin metabolism